Pathway: Metabolic pathways - Pseudomonas fluorescens A506 (part 1 of 9)
KEGG pathway pfc01100
Organism: Pseudomonas fluorescens A506 (Prokaryotes > Bacteria > other Gammaproteobacteria > Pseudomonas)
Projected from a reference pathway through KEGG orthologs, so not all of it need apply to this organism.
Class: Pathway map

Fatty acid biosynthesis, elongation (module M00083, complete in this genome)
1. Acetyl-[acyl-carrier protein] + Malonyl-[acyl-carrier protein] <=> Acetoacetyl-[acp]. Acetyl-[acyl-carrier protein] + Malonyl-[acyl-carrier protein] <=> Acetoacetyl-[acp] + CO2 + Acyl-carrier protein (R04355, EC 2.3.1.179, 2.3.1.41). Catalysed by 3-oxoacyl-[acyl-carrier-protein] synthase I: PflA506_0415, fabB (PflA506_1857); 3-oxoacyl-[acyl-carrier-protein] synthase II: PflA506_0412, fabF_1 (PflA506_2642), fabF_2 (PflA506_4010).
2. Acetoacetyl-[acp] <=> (3R)-3-Hydroxybutanoyl-[acyl-carrier protein]. (3R)-3-Hydroxybutanoyl-[acyl-carrier protein] + NADP+ <=> Acetoacetyl-[acp] + NADPH + H+ (R04533, EC 1.1.1.100). Catalysed by 3-oxoacyl-[acyl-carrier protein] reductase: PflA506_0413, PflA506_0632, PflA506_2501, PflA506_3407, PflA506_3948, fabG_1 (PflA506_4012).
3. (3R)-3-Hydroxybutanoyl-[acyl-carrier protein] <=> But-2-enoyl-[acyl-carrier protein]. (3R)-3-Hydroxybutanoyl-[acyl-carrier protein] <=> But-2-enoyl-[acyl-carrier protein] + H2O (R04428, EC 4.2.1.59). Catalysed by 3-hydroxyacyl-[acyl-carrier protein] dehydratase / trans-2-decenoyl-[acyl-carrier protein] isomerase: fabA (PflA506_1858); 3-hydroxyacyl-[acyl-carrier-protein] dehydratase: fabZ (PflA506_1243).
4. But-2-enoyl-[acyl-carrier protein] <=> Butyryl-[acp]. Butyryl-[acp] + NAD+ <=> But-2-enoyl-[acyl-carrier protein] + NADH + H+ (R04429, EC 1.3.1.9). Catalysed by enoyl-[acyl-carrier protein] reductase / trans-2-enoyl-CoA reductase (NAD+): PflA506_1674.
5. Butyryl-[acp] + Malonyl-[acyl-carrier protein] <=> 3-Oxohexanoyl-[acp]. Butyryl-[acp] + Malonyl-[acyl-carrier protein] <=> 3-Oxohexanoyl-[acp] + CO2 + Acyl-carrier protein (R04952, EC 2.3.1.179, 2.3.1.41). Catalysed by 3-oxoacyl-[acyl-carrier-protein] synthase I: PflA506_0415, fabB; 3-oxoacyl-[acyl-carrier-protein] synthase II: PflA506_0412, fabF_1, fabF_2.
6. 3-Oxohexanoyl-[acp] <=> (3R)-3-Hydroxyhexanoyl-[acyl-carrier protein]. (3R)-3-Hydroxyhexanoyl-[acyl-carrier protein] + NADP+ <=> 3-Oxohexanoyl-[acp] + NADPH + H+ (R04953, EC 1.1.1.100). Catalysed by 3-oxoacyl-[acyl-carrier protein] reductase: PflA506_0413, PflA506_0632, PflA506_2501, PflA506_3407, PflA506_3948, fabG_1.
7. (3R)-3-Hydroxyhexanoyl-[acyl-carrier protein] <=> trans-Hex-2-enoyl-[acp]. (3R)-3-Hydroxyhexanoyl-[acyl-carrier protein] <=> trans-Hex-2-enoyl-[acp] + H2O (R04954, EC 4.2.1.59). Catalysed by 3-hydroxyacyl-[acyl-carrier protein] dehydratase / trans-2-decenoyl-[acyl-carrier protein] isomerase: fabA; 3-hydroxyacyl-[acyl-carrier-protein] dehydratase: fabZ.
8. trans-Hex-2-enoyl-[acp] <=> Hexanoyl-[acp]. Hexanoyl-[acp] + NAD+ <=> trans-Hex-2-enoyl-[acp] + NADH + H+ (R04955, EC 1.3.1.9). Catalysed by enoyl-[acyl-carrier protein] reductase / trans-2-enoyl-CoA reductase (NAD+): PflA506_1674.
9. Hexanoyl-[acp] + Malonyl-[acyl-carrier protein] <=> 3-Oxooctanoyl-[acp]. Hexanoyl-[acp] + Malonyl-[acyl-carrier protein] <=> 3-Oxooctanoyl-[acp] + CO2 + Acyl-carrier protein (R04957, EC 2.3.1.179, 2.3.1.41). Catalysed by 3-oxoacyl-[acyl-carrier-protein] synthase I: PflA506_0415, fabB; 3-oxoacyl-[acyl-carrier-protein] synthase II: PflA506_0412, fabF_1, fabF_2.
10. 3-Oxooctanoyl-[acp] <=> (3R)-3-Hydroxyoctanoyl-[acyl-carrier protein]. (3R)-3-Hydroxyoctanoyl-[acyl-carrier protein] + NADP+ <=> 3-Oxooctanoyl-[acp] + NADPH + H+ (R04536, EC 1.1.1.100). Catalysed by 3-oxoacyl-[acyl-carrier protein] reductase: PflA506_0413, PflA506_0632, PflA506_2501, PflA506_3407, PflA506_3948, fabG_1.
11. (3R)-3-Hydroxyoctanoyl-[acyl-carrier protein] <=> trans-Oct-2-enoyl-[acp]. (3R)-3-Hydroxyoctanoyl-[acyl-carrier protein] <=> trans-Oct-2-enoyl-[acp] + H2O (R04537, EC 4.2.1.59). Catalysed by 3-hydroxyacyl-[acyl-carrier protein] dehydratase / trans-2-decenoyl-[acyl-carrier protein] isomerase: fabA; 3-hydroxyacyl-[acyl-carrier-protein] dehydratase: fabZ.
12. trans-Oct-2-enoyl-[acp] <=> Octanoyl-[acp]. Octanoyl-[acp] + NAD+ <=> trans-Oct-2-enoyl-[acp] + NADH + H+ (R04958, EC 1.3.1.9). Catalysed by enoyl-[acyl-carrier protein] reductase / trans-2-enoyl-CoA reductase (NAD+): PflA506_1674.
13. Octanoyl-[acp] + Malonyl-[acyl-carrier protein] <=> 3-Oxodecanoyl-[acp]. Octanoyl-[acp] + Malonyl-[acyl-carrier protein] <=> 3-Oxodecanoyl-[acp] + CO2 + Acyl-carrier protein (R04960, EC 2.3.1.179, 2.3.1.41). Catalysed by 3-oxoacyl-[acyl-carrier-protein] synthase I: PflA506_0415, fabB; 3-oxoacyl-[acyl-carrier-protein] synthase II: PflA506_0412, fabF_1, fabF_2.
14. 3-Oxodecanoyl-[acp] <=> (3R)-3-Hydroxydecanoyl-[acyl-carrier protein]. (3R)-3-Hydroxydecanoyl-[acyl-carrier protein] + NADP+ <=> 3-Oxodecanoyl-[acp] + NADPH (R04534, EC 1.1.1.100). Catalysed by 3-oxoacyl-[acyl-carrier protein] reductase: PflA506_0413, PflA506_0632, PflA506_2501, PflA506_3407, PflA506_3948, fabG_1.
15. (3R)-3-Hydroxydecanoyl-[acyl-carrier protein] <=> trans-Dec-2-enoyl-[acp]. (3R)-3-Hydroxydecanoyl-[acyl-carrier protein] <=> trans-Dec-2-enoyl-[acp] + H2O (R04535, EC 4.2.1.59). Catalysed by 3-hydroxyacyl-[acyl-carrier protein] dehydratase / trans-2-decenoyl-[acyl-carrier protein] isomerase: fabA; 3-hydroxyacyl-[acyl-carrier-protein] dehydratase: fabZ.
16. trans-Dec-2-enoyl-[acp] <=> Decanoyl-[acp]. Decanoyl-[acp] + NAD+ <=> trans-Dec-2-enoyl-[acp] + NADH + H+ (R04961, EC 1.3.1.9). Catalysed by enoyl-[acyl-carrier protein] reductase / trans-2-enoyl-CoA reductase (NAD+): PflA506_1674.
17. Decanoyl-[acp] + Malonyl-[acyl-carrier protein] <=> 3-Oxododecanoyl-[acp]. Decanoyl-[acp] + Malonyl-[acyl-carrier protein] <=> 3-Oxododecanoyl-[acp] + CO2 + Acyl-carrier protein (R04963, EC 2.3.1.179, 2.3.1.41). Catalysed by 3-oxoacyl-[acyl-carrier-protein] synthase I: PflA506_0415, fabB; 3-oxoacyl-[acyl-carrier-protein] synthase II: PflA506_0412, fabF_1, fabF_2.
18. 3-Oxododecanoyl-[acp] <=> (3R)-3-Hydroxydodecanoyl-[acyl-carrier protein]. (3R)-3-Hydroxydodecanoyl-[acyl-carrier protein] + NADP+ <=> 3-Oxododecanoyl-[acp] + NADPH + H+ (R04964, EC 1.1.1.100). Catalysed by 3-oxoacyl-[acyl-carrier protein] reductase: PflA506_0413, PflA506_0632, PflA506_2501, PflA506_3407, PflA506_3948, fabG_1.
19. (3R)-3-Hydroxydodecanoyl-[acyl-carrier protein] <=> trans-Dodec-2-enoyl-[acp]. (3R)-3-Hydroxydodecanoyl-[acyl-carrier protein] <=> trans-Dodec-2-enoyl-[acp] + H2O (R04965, EC 4.2.1.59). Catalysed by 3-hydroxyacyl-[acyl-carrier protein] dehydratase / trans-2-decenoyl-[acyl-carrier protein] isomerase: fabA; 3-hydroxyacyl-[acyl-carrier-protein] dehydratase: fabZ.
20. trans-Dodec-2-enoyl-[acp] <=> Dodecanoyl-[acyl-carrier protein]. Dodecanoyl-[acyl-carrier protein] + NAD+ <=> trans-Dodec-2-enoyl-[acp] + NADH + H+ (R04724, EC 1.3.1.9). Catalysed by enoyl-[acyl-carrier protein] reductase / trans-2-enoyl-CoA reductase (NAD+): PflA506_1674.
21. Dodecanoyl-[acyl-carrier protein] + Malonyl-[acyl-carrier protein] <=> 3-Oxotetradecanoyl-[acp]. Dodecanoyl-[acyl-carrier protein] + Malonyl-[acyl-carrier protein] <=> 3-Oxotetradecanoyl-[acp] + CO2 + Acyl-carrier protein (R04726, EC 2.3.1.179, 2.3.1.41). Catalysed by 3-oxoacyl-[acyl-carrier-protein] synthase I: PflA506_0415, fabB; 3-oxoacyl-[acyl-carrier-protein] synthase II: PflA506_0412, fabF_1, fabF_2.
22. 3-Oxotetradecanoyl-[acp] <=> (3R)-3-Hydroxytetradecanoyl-[acyl-carrier protein]. (3R)-3-Hydroxytetradecanoyl-[acyl-carrier protein] + NADP+ <=> 3-Oxotetradecanoyl-[acp] + NADPH + H+ (R04566, EC 1.1.1.100). Catalysed by 3-oxoacyl-[acyl-carrier protein] reductase: PflA506_0413, PflA506_0632, PflA506_2501, PflA506_3407, PflA506_3948, fabG_1.
23. (3R)-3-Hydroxytetradecanoyl-[acyl-carrier protein] <=> trans-Tetradec-2-enoyl-[acp]. (3R)-3-Hydroxytetradecanoyl-[acyl-carrier protein] <=> trans-Tetradec-2-enoyl-[acp] + H2O (R04568, EC 4.2.1.59). Catalysed by 3-hydroxyacyl-[acyl-carrier protein] dehydratase / trans-2-decenoyl-[acyl-carrier protein] isomerase: fabA; 3-hydroxyacyl-[acyl-carrier-protein] dehydratase: fabZ.
24. trans-Tetradec-2-enoyl-[acp] <=> Tetradecanoyl-[acp]. Tetradecanoyl-[acp] + NAD+ <=> trans-Tetradec-2-enoyl-[acp] + NADH + H+ (R04966, EC 1.3.1.9). Catalysed by enoyl-[acyl-carrier protein] reductase / trans-2-enoyl-CoA reductase (NAD+): PflA506_1674.
25. Tetradecanoyl-[acp] + Malonyl-[acyl-carrier protein] <=> 3-Oxohexadecanoyl-[acp]. Tetradecanoyl-[acp] + Malonyl-[acyl-carrier protein] <=> 3-Oxohexadecanoyl-[acp] + CO2 + Acyl-carrier protein (R04968, EC 2.3.1.179, 2.3.1.41). Catalysed by 3-oxoacyl-[acyl-carrier-protein] synthase I: PflA506_0415, fabB; 3-oxoacyl-[acyl-carrier-protein] synthase II: PflA506_0412, fabF_1, fabF_2.
26. 3-Oxohexadecanoyl-[acp] <=> (3R)-3-Hydroxypalmitoyl-[acyl-carrier protein]. (3R)-3-Hydroxypalmitoyl-[acyl-carrier protein] + NADP+ <=> 3-Oxohexadecanoyl-[acp] + NADPH + H+ (R04543, EC 1.1.1.100). Catalysed by 3-oxoacyl-[acyl-carrier protein] reductase: PflA506_0413, PflA506_0632, PflA506_2501, PflA506_3407, PflA506_3948, fabG_1.
27. (3R)-3-Hydroxypalmitoyl-[acyl-carrier protein] <=> trans-Hexadec-2-enoyl-[acp]. (3R)-3-Hydroxypalmitoyl-[acyl-carrier protein] <=> trans-Hexadec-2-enoyl-[acp] + H2O (R04544, EC 4.2.1.59). Catalysed by 3-hydroxyacyl-[acyl-carrier protein] dehydratase / trans-2-decenoyl-[acyl-carrier protein] isomerase: fabA; 3-hydroxyacyl-[acyl-carrier-protein] dehydratase: fabZ.
28. trans-Hexadec-2-enoyl-[acp] <=> Hexadecanoyl-[acp]. Hexadecanoyl-[acp] + NAD+ <=> trans-Hexadec-2-enoyl-[acp] + NADH + H+ (R04969, EC 1.3.1.9). Catalysed by enoyl-[acyl-carrier protein] reductase / trans-2-enoyl-CoA reductase (NAD+): PflA506_1674.

beta-Oxidation (module M00087, complete in this genome)
1. Palmitoyl-CoA <=> trans-Hexadec-2-enoyl-CoA. Palmitoyl-CoA + FAD <=> trans-Hexadec-2-enoyl-CoA + FADH2 (R01279, EC 1.3.8.7, 1.3.8.8, 1.3.99.-). Catalysed by acyl-CoA dehydrogenase: PflA506_2553, PflA506_3255, PflA506_3876; long-chain-acyl-CoA dehydrogenase: PflA506_0828; acyl-CoA dehydrogenase: fadE (PflA506_1901), fadE (PflA506_2500).
2. trans-Hexadec-2-enoyl-CoA <=> (S)-3-Hydroxyhexadecanoyl-CoA. (S)-3-Hydroxyhexadecanoyl-CoA <=> trans-Hexadec-2-enoyl-CoA + H2O (R04738, EC 4.2.1.17). Catalysed by enoyl-CoA hydratase: fadB1x (PflA506_2695); 3-hydroxyacyl-CoA dehydrogenase / enoyl-CoA hydratase / 3-hydroxybutyryl-CoA epimerase: PflA506_3966; 3-hydroxyacyl-CoA dehydrogenase / enoyl-CoA hydratase / 3-hydroxybutyryl-CoA epimerase / enoyl-CoA isomerase: fadB (PflA506_1567).
3. (S)-3-Hydroxyhexadecanoyl-CoA <=> 3-Oxopalmitoyl-CoA. (S)-3-Hydroxyhexadecanoyl-CoA + NAD+ <=> 3-Oxopalmitoyl-CoA + NADH + H+ (R04737, EC 1.1.1.35). Catalysed by 3-hydroxyacyl-CoA dehydrogenase / enoyl-CoA hydratase / 3-hydroxybutyryl-CoA epimerase: PflA506_3966; 3-hydroxyacyl-CoA dehydrogenase / enoyl-CoA hydratase / 3-hydroxybutyryl-CoA epimerase / enoyl-CoA isomerase: fadB.
4. 3-Oxopalmitoyl-CoA <=> Tetradecanoyl-CoA + Acetyl-CoA. Tetradecanoyl-CoA + Acetyl-CoA <=> CoA + 3-Oxopalmitoyl-CoA (R03991, EC 2.3.1.16). Catalysed by acetyl-CoA acyltransferase: fadA (PflA506_1568), PflA506_3628.
5. Tetradecanoyl-CoA <=> trans-Tetradec-2-enoyl-CoA. Tetradecanoyl-CoA + FAD <=> trans-Tetradec-2-enoyl-CoA + FADH2 (R03990, EC 1.3.8.7, 1.3.8.8, 1.3.99.-). Catalysed by acyl-CoA dehydrogenase: PflA506_2553, PflA506_3255, PflA506_3876; long-chain-acyl-CoA dehydrogenase: PflA506_0828; acyl-CoA dehydrogenase: fadE.
6. trans-Tetradec-2-enoyl-CoA <=> (S)-3-Hydroxytetradecanoyl-CoA. (S)-3-Hydroxytetradecanoyl-CoA <=> trans-Tetradec-2-enoyl-CoA + H2O (R04740, EC 4.2.1.17). Catalysed by enoyl-CoA hydratase: fadB1x; 3-hydroxyacyl-CoA dehydrogenase / enoyl-CoA hydratase / 3-hydroxybutyryl-CoA epimerase: PflA506_3966; 3-hydroxyacyl-CoA dehydrogenase / enoyl-CoA hydratase / 3-hydroxybutyryl-CoA epimerase / enoyl-CoA isomerase: fadB.
7. (S)-3-Hydroxytetradecanoyl-CoA <=> 3-Oxotetradecanoyl-CoA. (S)-3-Hydroxytetradecanoyl-CoA + NAD+ <=> 3-Oxotetradecanoyl-CoA + NADH (R04739, EC 1.1.1.35). Catalysed by 3-hydroxyacyl-CoA dehydrogenase / enoyl-CoA hydratase / 3-hydroxybutyryl-CoA epimerase: PflA506_3966; 3-hydroxyacyl-CoA dehydrogenase / enoyl-CoA hydratase / 3-hydroxybutyryl-CoA epimerase / enoyl-CoA isomerase: fadB.
8. 3-Oxotetradecanoyl-CoA <=> Lauroyl-CoA + Acetyl-CoA. Lauroyl-CoA + Acetyl-CoA <=> CoA + 3-Oxotetradecanoyl-CoA (R03858, EC 2.3.1.16). Catalysed by acetyl-CoA acyltransferase: fadA, PflA506_3628.
9. Lauroyl-CoA <=> 2-trans-Dodecenoyl-CoA. Lauroyl-CoA + FAD <=> 2-trans-Dodecenoyl-CoA + FADH2 (R03857, EC 1.3.8.7, 1.3.8.8, 1.3.99.-). Catalysed by acyl-CoA dehydrogenase: PflA506_2553, PflA506_3255, PflA506_3876; long-chain-acyl-CoA dehydrogenase: PflA506_0828; acyl-CoA dehydrogenase: fadE.
10. 2-trans-Dodecenoyl-CoA <=> (S)-3-Hydroxydodecanoyl-CoA. (S)-3-Hydroxydodecanoyl-CoA <=> 2-trans-Dodecenoyl-CoA + H2O (R04170, EC 4.2.1.17). Catalysed by enoyl-CoA hydratase: fadB1x; 3-hydroxyacyl-CoA dehydrogenase / enoyl-CoA hydratase / 3-hydroxybutyryl-CoA epimerase: PflA506_3966; 3-hydroxyacyl-CoA dehydrogenase / enoyl-CoA hydratase / 3-hydroxybutyryl-CoA epimerase / enoyl-CoA isomerase: fadB.
11. (S)-3-Hydroxydodecanoyl-CoA <=> 3-Oxododecanoyl-CoA. (S)-3-Hydroxydodecanoyl-CoA + NAD+ <=> 3-Oxododecanoyl-CoA + NADH + H+ (R04741, EC 1.1.1.35). Catalysed by 3-hydroxyacyl-CoA dehydrogenase / enoyl-CoA hydratase / 3-hydroxybutyryl-CoA epimerase: PflA506_3966; 3-hydroxyacyl-CoA dehydrogenase / enoyl-CoA hydratase / 3-hydroxybutyryl-CoA epimerase / enoyl-CoA isomerase: fadB.
12. 3-Oxododecanoyl-CoA <=> Decanoyl-CoA + Acetyl-CoA. Decanoyl-CoA + Acetyl-CoA <=> CoA + 3-Oxododecanoyl-CoA (R04742, EC 2.3.1.16). Catalysed by acetyl-CoA acyltransferase: fadA, PflA506_3628.
13. Decanoyl-CoA <=> trans-Dec-2-enoyl-CoA. Decanoyl-CoA + FAD <=> trans-Dec-2-enoyl-CoA + FADH2 (R04754, EC 1.3.8.7, 1.3.8.8, 1.3.99.-). Catalysed by acyl-CoA dehydrogenase: PflA506_2553, PflA506_3255, PflA506_3876; long-chain-acyl-CoA dehydrogenase: PflA506_0828; acyl-CoA dehydrogenase: fadE.
14. trans-Dec-2-enoyl-CoA <=> (S)-Hydroxydecanoyl-CoA. (S)-Hydroxydecanoyl-CoA <=> trans-Dec-2-enoyl-CoA + H2O (R04744, EC 4.2.1.17). Catalysed by enoyl-CoA hydratase: fadB1x; 3-hydroxyacyl-CoA dehydrogenase / enoyl-CoA hydratase / 3-hydroxybutyryl-CoA epimerase: PflA506_3966; 3-hydroxyacyl-CoA dehydrogenase / enoyl-CoA hydratase / 3-hydroxybutyryl-CoA epimerase / enoyl-CoA isomerase: fadB.
15. (S)-Hydroxydecanoyl-CoA <=> 3-Oxodecanoyl-CoA. Reaction R04743. No gene is listed for this step.
16. 3-Oxodecanoyl-CoA <=> Octanoyl-CoA + Acetyl-CoA. Octanoyl-CoA + Acetyl-CoA <=> CoA + 3-Oxodecanoyl-CoA (R03778, EC 2.3.1.16). Catalysed by acetyl-CoA acyltransferase: fadA, PflA506_3628.
17. Octanoyl-CoA <=> trans-Oct-2-enoyl-CoA. Octanoyl-CoA + FAD <=> trans-Oct-2-enoyl-CoA + FADH2 (R03777, EC 1.3.8.7, 1.3.8.8, 1.3.99.-). Catalysed by acyl-CoA dehydrogenase: PflA506_2553, PflA506_3255, PflA506_3876; long-chain-acyl-CoA dehydrogenase: PflA506_0828; acyl-CoA dehydrogenase: fadE.
18. trans-Oct-2-enoyl-CoA <=> (S)-3-Hydroxyoctanoyl-CoA. (S)-3-Hydroxyoctanoyl-CoA <=> trans-Oct-2-enoyl-CoA + H2O (R04746, EC 4.2.1.17). Catalysed by enoyl-CoA hydratase: fadB1x; 3-hydroxyacyl-CoA dehydrogenase / enoyl-CoA hydratase / 3-hydroxybutyryl-CoA epimerase: PflA506_3966; 3-hydroxyacyl-CoA dehydrogenase / enoyl-CoA hydratase / 3-hydroxybutyryl-CoA epimerase / enoyl-CoA isomerase: fadB.
19. (S)-3-Hydroxyoctanoyl-CoA <=> 3-Oxooctanoyl-CoA. (S)-3-Hydroxyoctanoyl-CoA + NAD+ <=> 3-Oxooctanoyl-CoA + NADH + H+ (R04745, EC 1.1.1.35). Catalysed by 3-hydroxyacyl-CoA dehydrogenase / enoyl-CoA hydratase / 3-hydroxybutyryl-CoA epimerase: PflA506_3966; 3-hydroxyacyl-CoA dehydrogenase / enoyl-CoA hydratase / 3-hydroxybutyryl-CoA epimerase / enoyl-CoA isomerase: fadB.
20. 3-Oxooctanoyl-CoA <=> Hexanoyl-CoA + Acetyl-CoA. Hexanoyl-CoA + Acetyl-CoA <=> CoA + 3-Oxooctanoyl-CoA (R04747, EC 2.3.1.16). Catalysed by acetyl-CoA acyltransferase: fadA, PflA506_3628.
21. Hexanoyl-CoA <=> trans-Hex-2-enoyl-CoA. Hexanoyl-CoA + FAD <=> trans-Hex-2-enoyl-CoA + FADH2 (R04751, EC 1.3.8.1, 1.3.8.7, 1.3.8.8, 1.3.99.-). Catalysed by butyryl-CoA dehydrogenase: acdA (PflA506_2696); acyl-CoA dehydrogenase: PflA506_2553, PflA506_3255, PflA506_3876; long-chain-acyl-CoA dehydrogenase: PflA506_0828; acyl-CoA dehydrogenase: fadE.
22. trans-Hex-2-enoyl-CoA <=> (S)-Hydroxyhexanoyl-CoA. (S)-Hydroxyhexanoyl-CoA <=> trans-Hex-2-enoyl-CoA + H2O (R04749, EC 4.2.1.17). Catalysed by enoyl-CoA hydratase: fadB1x; 3-hydroxyacyl-CoA dehydrogenase / enoyl-CoA hydratase / 3-hydroxybutyryl-CoA epimerase: PflA506_3966; 3-hydroxyacyl-CoA dehydrogenase / enoyl-CoA hydratase / 3-hydroxybutyryl-CoA epimerase / enoyl-CoA isomerase: fadB.
23. (S)-Hydroxyhexanoyl-CoA <=> 3-Oxohexanoyl-CoA. (S)-Hydroxyhexanoyl-CoA + NAD+ <=> 3-Oxohexanoyl-CoA + NADH + H+ (R04748, EC 1.1.1.35). Catalysed by 3-hydroxyacyl-CoA dehydrogenase / enoyl-CoA hydratase / 3-hydroxybutyryl-CoA epimerase: PflA506_3966; 3-hydroxyacyl-CoA dehydrogenase / enoyl-CoA hydratase / 3-hydroxybutyryl-CoA epimerase / enoyl-CoA isomerase: fadB.
24. 3-Oxohexanoyl-CoA <=> Butanoyl-CoA + Acetyl-CoA. Acetyl-CoA + Butanoyl-CoA <=> CoA + 3-Oxohexanoyl-CoA (R01177, EC 2.3.1.16, 2.3.1.9). Catalysed by acetyl-CoA C-acetyltransferase: PflA506_0633, PflA506_2119, PflA506_2282, PflA506_2503, PflA506_2697, PflA506_3967; acetyl-CoA acyltransferase: fadA, PflA506_3628.
25. Butanoyl-CoA <=> Crotonoyl-CoA. Butanoyl-CoA + FAD <=> FADH2 + Crotonoyl-CoA (R01175, EC 1.3.8.1, 1.3.8.7, 1.3.99.-). Catalysed by butyryl-CoA dehydrogenase: acdA; acyl-CoA dehydrogenase: PflA506_2553, PflA506_3255, PflA506_3876; acyl-CoA dehydrogenase: fadE.
26. Crotonoyl-CoA <=> (S)-3-Hydroxybutanoyl-CoA. (S)-3-Hydroxybutanoyl-CoA <=> Crotonoyl-CoA + H2O (R03026, EC 4.2.1.17). Catalysed by enoyl-CoA hydratase: fadB1x; 3-hydroxyacyl-CoA dehydrogenase / enoyl-CoA hydratase / 3-hydroxybutyryl-CoA epimerase: PflA506_3966; 3-hydroxyacyl-CoA dehydrogenase / enoyl-CoA hydratase / 3-hydroxybutyryl-CoA epimerase / enoyl-CoA isomerase: fadB.
27. (S)-3-Hydroxybutanoyl-CoA <=> Acetoacetyl-CoA. (S)-3-Hydroxybutanoyl-CoA + NAD+ <=> Acetoacetyl-CoA + NADH + H+ (R01975, EC 1.1.1.35). Catalysed by 3-hydroxyacyl-CoA dehydrogenase / enoyl-CoA hydratase / 3-hydroxybutyryl-CoA epimerase: PflA506_3966; 3-hydroxyacyl-CoA dehydrogenase / enoyl-CoA hydratase / 3-hydroxybutyryl-CoA epimerase / enoyl-CoA isomerase: fadB.
28. Acetoacetyl-CoA <=> Acetyl-CoA. 2 Acetyl-CoA <=> CoA + Acetoacetyl-CoA (R00238, EC 2.3.1.16, 2.3.1.9). Catalysed by acetyl-CoA C-acetyltransferase: PflA506_0633, PflA506_2119, PflA506_2282, PflA506_2503, PflA506_2697, PflA506_3967; acetyl-CoA acyltransferase: fadA, PflA506_3628.

Citrate cycle (TCA cycle, Krebs cycle) (module M00009, complete in this genome)
1. Acetyl-CoA + Oxaloacetate <=> Citrate. Citrate + CoA <=> Acetyl-CoA + H2O + Oxaloacetate (R00351, EC 2.3.3.1, 2.3.3.5). Catalysed by citrate synthase: gltA (PflA506_1836); 2-methylcitrate synthase: prpC (PflA506_3934).
2. Citrate <=> Isocitrate. Citrate <=> cis-Aconitate + H2O (R01325, EC 4.2.1.3). Catalysed by aconitate hydratase 2 / 2-methylisocitrate dehydratase: acnB (PflA506_2542); aconitate hydratase A / 2-methylisocitrate dehydratase: acnA (PflA506_1556). Then: Isocitrate <=> cis-Aconitate + H2O (R01900, EC 4.2.1.3). Catalysed by aconitate hydratase 2 / 2-methylisocitrate dehydratase: acnB; aconitate hydratase A / 2-methylisocitrate dehydratase: acnA. Alternatively: Citrate <=> Isocitrate (R01324, EC 4.2.1.3). Catalysed by aconitate hydratase 2 / 2-methylisocitrate dehydratase: acnB; aconitate hydratase A / 2-methylisocitrate dehydratase: acnA.
3. Isocitrate <=> 2-Oxoglutarate. Isocitrate + NADP+ <=> Oxalosuccinate + NADPH + H+ (R01899, EC 1.1.1.42). Catalysed by isocitrate dehydrogenase: icd_1 (PflA506_3190), icd_2 (PflA506_3191). Then: Oxalosuccinate <=> 2-Oxoglutarate + CO2 (R00268, EC 1.1.1.42). Catalysed by isocitrate dehydrogenase: icd_1, icd_2. Alternatively: Isocitrate + NADP+ <=> 2-Oxoglutarate + CO2 + NADPH + H+ (R00267, EC 1.1.1.42). Catalysed by isocitrate dehydrogenase: icd_1, icd_2.
4. 2-Oxoglutarate + Enzyme N6-(lipoyl)lysine => [Dihydrolipoyllysine-residue succinyltransferase] S-succinyldihydrolipoyllysine. 2-Oxoglutarate + Thiamin diphosphate <=> 3-Carboxy-1-hydroxypropyl-ThPP + CO2 (R00621, EC 1.2.4.2). Catalysed by 2-oxoglutarate dehydrogenase E1 component: sucA (PflA506_1841). Then: 3-Carboxy-1-hydroxypropyl-ThPP + Enzyme N6-(lipoyl)lysine <=> [Dihydrolipoyllysine-residue succinyltransferase] S-succinyldihydrolipoyllysine + Thiamin diphosphate (R03316, EC 1.2.4.2). Catalysed by 2-oxoglutarate dehydrogenase E1 component: sucA. Alternatively: 2-Oxoglutarate + Enzyme N6-(lipoyl)lysine <=> [Dihydrolipoyllysine-residue succinyltransferase] S-succinyldihydrolipoyllysine + CO2 (R01700, EC 1.2.4.2). Catalysed by 2-oxoglutarate dehydrogenase E1 component: sucA.
5. [Dihydrolipoyllysine-residue succinyltransferase] S-succinyldihydrolipoyllysine => Succinyl-CoA + Enzyme N6-(dihydrolipoyl)lysine. Succinyl-CoA + Enzyme N6-(dihydrolipoyl)lysine <=> CoA + [Dihydrolipoyllysine-residue succinyltransferase] S-succinyldihydrolipoyllysine (R02570, EC 2.3.1.61). Catalysed by 2-oxoglutarate dehydrogenase E2 component (dihydrolipoamide succinyltransferase): sucB (PflA506_1842).
6. Enzyme N6-(dihydrolipoyl)lysine <=> Enzyme N6-(lipoyl)lysine. Enzyme N6-(dihydrolipoyl)lysine + NAD+ <=> Enzyme N6-(lipoyl)lysine + NADH + H+ (R07618, EC 1.8.1.4). Catalysed by dihydrolipoyl dehydrogenase: lpdA (PflA506_1843), bkdC (PflA506_3340).
7. Succinyl-CoA <=> Succinate. ATP + Succinate + CoA <=> ADP + Orthophosphate + Succinyl-CoA (R00405, EC 6.2.1.5). Catalysed by succinyl-CoA synthetase alpha subunit: sucD (PflA506_1845); succinyl-CoA synthetase beta subunit: sucC (PflA506_1844). Alternatively: Succinyl-CoA + Acetate <=> Acetyl-CoA + Succinate (R10343, EC 2.8.3.18). Catalysed by succinyl-CoA:acetate CoA-transferase: PflA506_0107.
8. Succinate <=> Fumarate. Quinone + Succinate <=> Hydroquinone + Fumarate (R02164, EC 1.3.5.1). Catalysed by succinate dehydrogenase flavoprotein subunit: sdhA (PflA506_1839); succinate dehydrogenase iron-sulfur subunit: sdhB (PflA506_1840); succinate dehydrogenase cytochrome b subunit: sdhC (PflA506_1837); succinate dehydrogenase membrane anchor subunit: sdhD (PflA506_1838).
9. Fumarate <=> (S)-Malate. (S)-Malate <=> Fumarate + H2O (R01082, EC 4.2.1.2). Catalysed by fumarate hydratase, class I: PflA506_4261; fumarate hydratase, class II: fumC_2 (PflA506_0861), fumC_1 (PflA506_3627).
10. (S)-Malate <=> Oxaloacetate. (S)-Malate + Quinone <=> Oxaloacetate + Hydroquinone (R00361, EC 1.1.5.4). Catalysed by malate dehydrogenase (quinone): mqo_1 (PflA506_0890), mqo_2 (PflA506_1666).

Tetrahydrofolate biosynthesis, GTP => THF (module M00126, complete in this genome)
1. GTP <=> Formamidopyrimidine nucleoside triphosphate. GTP + H2O <=> Formamidopyrimidine nucleoside triphosphate (R00428, EC 3.5.4.16). Catalysed by GTP cyclohydrolase IA: folE2 (PflA506_3654), folE1 (PflA506_4450); GTP cyclohydrolase IB: PflA506_5392.
2. Formamidopyrimidine nucleoside triphosphate <=> 2,5-Diaminopyrimidine nucleoside triphosphate. Formamidopyrimidine nucleoside triphosphate + H2O <=> 2,5-Diaminopyrimidine nucleoside triphosphate + Formate (R05046, EC 3.5.4.16). Catalysed by GTP cyclohydrolase IA: folE2, folE1; GTP cyclohydrolase IB: PflA506_5392.
3. 2,5-Diaminopyrimidine nucleoside triphosphate <=> 2,5-Diamino-6-(5'-triphosphoryl-3',4'-trihydroxy-2'-oxopentyl)-amino-4-oxopyrimidine (R05048, EC 3.5.4.16). Catalysed by GTP cyclohydrolase IA: folE2, folE1; GTP cyclohydrolase IB: PflA506_5392.
4. 2,5-Diamino-6-(5'-triphosphoryl-3',4'-trihydroxy-2'-oxopentyl)-amino-4-oxopyrimidine <=> 7,8-Dihydroneopterin 3'-triphosphate. 7,8-Dihydroneopterin 3'-triphosphate + H2O <=> 2,5-Diamino-6-(5'-triphosphoryl-3',4'-trihydroxy-2'-oxopentyl)-amino-4-oxopyrimidine (R04639, EC 3.5.4.16). Catalysed by GTP cyclohydrolase IA: folE2, folE1; GTP cyclohydrolase IB: PflA506_5392.
5. 7,8-Dihydroneopterin 3'-triphosphate <=> Dihydroneopterin phosphate. Reaction R04638. No gene is listed for this step.
6. Dihydroneopterin phosphate <=> 7,8-Dihydroneopterin. Reaction R04621. No gene is listed for this step.
* Alternative to steps 5-6: 7,8-Dihydroneopterin 3'-triphosphate <=> 7,8-Dihydroneopterin. 7,8-Dihydroneopterin 3'-triphosphate + 3 H2O <=> 7,8-Dihydroneopterin + 3 Orthophosphate (R04620, EC 3.1.3.1). Catalysed by alkaline phosphatase D: PflA506_0796.
7. 7,8-Dihydroneopterin <=> 6-(Hydroxymethyl)-7,8-dihydropterin. 7,8-Dihydroneopterin <=> Glycolaldehyde + 6-(Hydroxymethyl)-7,8-dihydropterin (R03504, EC 4.1.2.25). Catalysed by 7,8-dihydroneopterin aldolase/epimerase/oxygenase: folB_2 (PflA506_4887).
8. 6-(Hydroxymethyl)-7,8-dihydropterin <=> 6-Hydroxymethyl-7,8-dihydropterin diphosphate. ATP + 6-(Hydroxymethyl)-7,8-dihydropterin <=> AMP + 6-Hydroxymethyl-7,8-dihydropterin diphosphate (R03503, EC 2.7.6.3). Catalysed by 2-amino-4-hydroxy-6-hydroxymethyldihydropteridine diphosphokinase: folK_1 (PflA506_4533), folK_2 (PflA506_4886).
9. From the product of step 7: 6-(Hydroxymethyl)-7,8-dihydropterin <=> Dihydropteroate. 6-(Hydroxymethyl)-7,8-dihydropterin + 4-Aminobenzoate <=> Dihydropteroate + H2O (R03066, EC 2.5.1.15). Catalysed by dihydropteroate synthase: folP (PflA506_4554).
10. From the product of step 8: 6-Hydroxymethyl-7,8-dihydropterin diphosphate <=> Dihydropteroate. 6-Hydroxymethyl-7,8-dihydropterin diphosphate + 4-Aminobenzoate <=> Diphosphate + Dihydropteroate (R03067, EC 2.5.1.15). Catalysed by dihydropteroate synthase: folP.
11. Dihydropteroate <=> Dihydrofolate. ATP + Dihydropteroate + L-Glutamate <=> ADP + Orthophosphate + Dihydrofolate (R02237, EC 6.3.2.12, 6.3.2.17). Catalysed by dihydrofolate synthase / folylpolyglutamate synthase: folC (PflA506_3499).
12. Dihydrofolate <=> Tetrahydrofolate. Tetrahydrofolate + NAD+ <=> Dihydrofolate + NADH + H+ (R00936, EC 1.5.1.3). Catalysed by dihydrofolate reductase: folA (PflA506_5097); dihydromonapterin reductase / dihydrofolate reductase: PflA506_4449. Alternatively: Tetrahydrofolate + NADP+ <=> Dihydrofolate + NADPH + H+ (R00939, EC 1.5.1.3). Catalysed by dihydrofolate reductase: folA; dihydromonapterin reductase / dihydrofolate reductase: PflA506_4449.

De novo purine biosynthesis, PRPP + glutamine => IMP (module M00048, complete in this genome)
1. 5-Phospho-alpha-D-ribose 1-diphosphate + L-Glutamine <=> 5-Phosphoribosylamine. 5-Phosphoribosylamine + Diphosphate + L-Glutamate <=> L-Glutamine + 5-Phospho-alpha-D-ribose 1-diphosphate + H2O (R01072, EC 2.4.2.14). Catalysed by amidophosphoribosyltransferase: purF (PflA506_3496).
2. 5-Phosphoribosylamine <=> 5'-Phosphoribosylglycinamide. ATP + 5-Phosphoribosylamine + Glycine <=> ADP + Orthophosphate + 5'-Phosphoribosylglycinamide (R04144, EC 6.3.4.13). Catalysed by phosphoribosylamine---glycine ligase: purD (PflA506_0591).
3. 5'-Phosphoribosylglycinamide <=> 5'-Phosphoribosyl-N-formylglycinamide. 10-Formyltetrahydrofolate + 5'-Phosphoribosylglycinamide <=> Tetrahydrofolate + 5'-Phosphoribosyl-N-formylglycinamide (R04325, EC 2.1.2.2). Catalysed by phosphoribosylglycinamide formyltransferase 1: purN (PflA506_3805). Alternatively: Formate + ATP + 5'-Phosphoribosylglycinamide <=> ADP + Orthophosphate + 5'-Phosphoribosyl-N-formylglycinamide (R06974, EC 6.3.1.21). Catalysed by phosphoribosylglycinamide formyltransferase 2: purT (PflA506_4327).
4. 5'-Phosphoribosyl-N-formylglycinamide <=> 2-(Formamido)-N1-(5'-phosphoribosyl)acetamidine. ATP + 5'-Phosphoribosyl-N-formylglycinamide + L-Glutamine + H2O <=> ADP + Orthophosphate + 2-(Formamido)-N1-(5'-phosphoribosyl)acetamidine + L-Glutamate (R04463, EC 6.3.5.3). Catalysed by phosphoribosylformylglycinamidine synthase: purL (PflA506_4341).
5. 2-(Formamido)-N1-(5'-phosphoribosyl)acetamidine <=> Aminoimidazole ribotide. ATP + 2-(Formamido)-N1-(5'-phosphoribosyl)acetamidine <=> ADP + Orthophosphate + Aminoimidazole ribotide (R04208, EC 6.3.3.1). Catalysed by phosphoribosylformylglycinamidine cyclo-ligase: purM (PflA506_3804).
6. Aminoimidazole ribotide <=> 5-Carboxyamino-1-(5-phospho-D-ribosyl)imidazole. ATP + Aminoimidazole ribotide + HCO3- <=> ADP + Orthophosphate + 5-Carboxyamino-1-(5-phospho-D-ribosyl)imidazole (R07404, EC 6.3.4.18). Catalysed by 5-(carboxyamino)imidazole ribonucleotide synthase: purK (PflA506_5335).
7. 5-Carboxyamino-1-(5-phospho-D-ribosyl)imidazole <=> 1-(5-Phospho-D-ribosyl)-5-amino-4-imidazolecarboxylate (R07405, EC 5.4.99.18). Catalysed by 5-(carboxyamino)imidazole ribonucleotide mutase: purE (PflA506_5336).
8. 1-(5-Phospho-D-ribosyl)-5-amino-4-imidazolecarboxylate <=> 1-(5'-Phosphoribosyl)-5-amino-4-(N-succinocarboxamide)-imidazole. ATP + 1-(5-Phospho-D-ribosyl)-5-amino-4-imidazolecarboxylate + L-Aspartate <=> ADP + Orthophosphate + 1-(5'-Phosphoribosyl)-5-amino-4-(N-succinocarboxamide)-imidazole (R04591, EC 6.3.2.6). Catalysed by phosphoribosylaminoimidazole-succinocarboxamide synthase: purC (PflA506_1411).
9. 1-(5'-Phosphoribosyl)-5-amino-4-(N-succinocarboxamide)-imidazole <=> 1-(5'-Phosphoribosyl)-5-amino-4-imidazolecarboxamide. 1-(5'-Phosphoribosyl)-5-amino-4-(N-succinocarboxamide)-imidazole <=> Fumarate + 1-(5'-Phosphoribosyl)-5-amino-4-imidazolecarboxamide (R04559, EC 4.3.2.2). Catalysed by adenylosuccinate lyase: purB (PflA506_3195).
10. 1-(5'-Phosphoribosyl)-5-amino-4-imidazolecarboxamide <=> 1-(5'-Phosphoribosyl)-5-formamido-4-imidazolecarboxamide. 10-Formyltetrahydrofolate + 1-(5'-Phosphoribosyl)-5-amino-4-imidazolecarboxamide <=> Tetrahydrofolate + 1-(5'-Phosphoribosyl)-5-formamido-4-imidazolecarboxamide (R04560, EC 2.1.2.3). Catalysed by phosphoribosylaminoimidazolecarboxamide formyltransferase / IMP cyclohydrolase: purH (PflA506_0592).
11. 1-(5'-Phosphoribosyl)-5-formamido-4-imidazolecarboxamide <=> IMP. IMP + H2O <=> 1-(5'-Phosphoribosyl)-5-formamido-4-imidazolecarboxamide (R01127, EC 3.5.4.10). Catalysed by phosphoribosylaminoimidazolecarboxamide formyltransferase / IMP cyclohydrolase: purH.

Pentose phosphate pathway (Pentose phosphate cycle) (module M00004, complete in this genome)
1. beta-D-Glucose 6-phosphate <=> D-Glucono-1,5-lactone 6-phosphate. beta-D-Glucose 6-phosphate + NADP+ <=> D-Glucono-1,5-lactone 6-phosphate + NADPH + H+ (R02736, EC 1.1.1.363, 1.1.1.49). Catalysed by glucose-6-phosphate 1-dehydrogenase: zwf_1 (PflA506_3004), zwf_2 (PflA506_4150). Alternatively: beta-D-Glucose 6-phosphate + NAD+ <=> D-Glucono-1,5-lactone 6-phosphate + NADH + H+ (R10907, EC 1.1.1.363). Catalysed by glucose-6-phosphate 1-dehydrogenase: zwf_1, zwf_2.
2. D-Glucono-1,5-lactone 6-phosphate <=> 6-Phospho-D-gluconate. D-Glucono-1,5-lactone 6-phosphate + H2O <=> 6-Phospho-D-gluconate (R02035, EC 3.1.1.31). Catalysed by 6-phosphogluconolactonase: pgl (PflA506_4149); 6-phosphogluconolactonase: PflA506_2509.
